Glycerophospholipid metabolism in Lachnoclostridium phytofermentans 2 (metagenomic species pangenome msp_0115c)
Subsystem of Gut microbiome atlas model msp_0115c, a genome-scale metabolic model of Lachnoclostridium phytofermentans 2 (metagenomic species pangenome msp_0115c). It holds 15 reactions.
The model file names no subsystems; reactions are grouped by the subsystem or pathway that their identifiers have in BiGG, VMH, KEGG or MetaCyc, so a group may be only a fragment of its pathway.

reaction | equation | compartment | EC | gene rule | PMID
rxn00758: sn-Glycero-3-phosphocholine glycerophosphohydrolase | H2O + Glycerophosphocholine -> Glycerol-3-phosphate + Choline | cytosol | 3.1.4.2, 3.1.4.46 | - | -
rxn00616: sn-Glycerol-3-phosphate:(acceptor) 2-oxidoreductase | FAD + Glycerol-3-phosphate <-> Glycerone-phosphate + FADH2 | cytosol | 1.1.99.5 | - | -
rxn00611: sn-Glycerol-3-phosphate:NAD+ 2-oxidoreductase | NADH + H+ + Glycerone-phosphate -> NAD + Glycerol-3-phosphate | cytosol | 1.1.1.8, 1.1.1.94, 1.1.1.261 | - | -
rxn00621: CTP:sn-glycerol-3-phosphate cytidylyltransferase | CTP + Glycerol-3-phosphate <-> PPi + CDPglycerol | cytosol | 2.7.7.39 | - | -
rxn06045: CDPdiacylglycerol:sn-glycerol-3-phosphate 3-phosphatidyltransferase | Glycerol-3-phosphate + CDP-diacylglycerol -> CMP + Phosphatidylglycerophosphate | cytosol | 2.7.8.5 | - | -
rxn06080: Phosphatidylglycerophosphate phosphohydrolase | H2O + Phosphatidylglycerophosphate -> Phosphate + H+ + Phosphatidylglycerol | cytosol | 3.1.3.27 | - | -
rxn06081 | CDP-diacylglycerol + Phosphatidylglycerol -> CMP + Cardiolipin | cytosol | 2.7.8.- | - | -
rxn07267: cardiolipin synthase | 2 Phosphatidylglycerol <-> Glycerol + Cardiolipin | cytosol | 2.7.8.- | - | -
rxn01073: sn-Glycero-3-phosphoethanolamine glycerophosphohydrolase | H2O + Glycerophosphoethanolamine -> Glycerol-3-phosphate + Aminoethanol | cytosol | 3.1.4.2, 3.1.4.46 | - | -
rxn00539: Ethanolamine ammonia-lyase | Aminoethanol -> NH3 + Acetaldehyde | cytosol | 4.3.1.7 | - | -
rxn06043: CTP:phosphatidate cytidyltransferase | CTP + 1,2-diacyl-sn-glycerol 3-phosphate <-> PPi + CDP-diacylglycerol | cytosol | 2.7.7.41 | - | -
rxn06090: Phsophatidyl-L-serine carboxy-lyase | H+ + ps_BS -> CO2 + Phosphatidylethanolamine | cytosol | 4.1.1.65 | - | -
rxn01478: S-Adenosyl-L-methionine:ethanolamine-phosphate N-methyltransferase | S-Adenosyl-L-methionine + Phosphoethanolamine -> S-Adenosyl-homocysteine + H+ + N-Methylethanolamine phosphate | cytosol | 2.1.1.103 | - | -
rxn04682: S-Adenosyl-L-methionine:phosphodimethylethanolamine | S-Adenosyl-homocysteine + H+ + Phosphocholine -> S-Adenosyl-L-methionine + Phosphodimethylethanolamine | cytosol | 2.1.1.103 | - | -
rxn04681: S-Adenosyl-L-methionine:methylethanolamine phosphate | S-Adenosyl-L-methionine + N-Methylethanolamine phosphate -> S-Adenosyl-homocysteine + H+ + Phosphodimethylethanolamine | cytosol | 2.1.1.103 | - | -